Lysine metabolism in Escherichia coli UTI89
Subsystem of Escherichia coli UTI89 UPEC (Bhagyasri20/ScRNA_seq), a genome-scale metabolic model of Escherichia coli UTI89. It holds 7 reactions and 3 genes.
The model file names no subsystems; reactions are grouped by the subsystem or pathway that their identifiers have in BiGG, VMH, KEGG or MetaCyc, so a group may be only a fragment of its pathway.

- 1,5-Diaminopentane + 2-Oxoglutarate → L-glutamate + H+ + H2O + Piperideine in the cytosol. Cadaverine aminotranferase, no gene assigned.
- 5-Aminopentanoate + 2-Oxoglutarate ⇌ L-glutamate + 5-Oxopentanoate in the cytosol. 5-aminopentanoate:2-oxoglutarate aminotransferase (EC 2.6.1.48), no gene assigned.
- H2O + NAD+ + 5-Oxopentanoate ⇌ Glutarate + 2 H+ + NADH in the cytosol. Glutarate-semialdehyde:NAD+ oxidoreductase (EC 1.2.1.20), no gene assigned.
- ATP-energy + CoA + Glutarate → ADP + Glutaryl-CoA(5-) + phosphate in the cytosol. Glutaryl-CoA synthetase (EC 6.2.1.6), no gene assigned.
- 2 H2O + NAD+ + Piperideine → 5-Aminopentanoate + H+ + NADH in the cytosol. Piperideine dehydrogenase (EC 1.5.1), no gene assigned.
- L-Aspartate 4-semialdehyde + Pyruvate ⇌ 4-hydroxy-tetrahydrodipicolinate + H2O + H+ in the cytosol. 4-hydroxy-tetrahydrodipicolinate synthase, encoded by 364106.8.2811.peg or 364106.8.775.peg.
- 4-hydroxy-tetrahydrodipicolinate + H+ + NADH ⇌ H2O + NAD+ + 2,3,4,5-Tetrahydrodipicolinate in the cytosol. 4-hydroxy-tetrahydrodipicolinate reductase, encoded by 364106.8.161.peg.